A KEGG organism pathway
Organism: Methylocystis sp. SB2 (Prokaryotes > Bacteria > Alphaproteobacteria > Methylocystis)
Projected from a reference pathway through KEGG orthologs, so not all of it need apply to this organism.
Only part of this genome's gene assignments is listed here.

Reactions:
- Cyclohexane-1-carboxylate => trans-4-Hydroxycyclohexanecarboxylate. Cyclohexane-1-carboxylate + 2 Reduced ferredoxin + Oxygen + 2 H+ <=> trans-4-Hydroxycyclohexanecarboxylate + 2 Oxidized ferredoxin + H2O (R13327, EC 1.14.15.40). Catalysed by ferredoxin, 2Fe-2S: LNB28_08355.

Name of this pathway: Benzoate degradation - Methylocystis sp. SB2
KEGG pathway mesz00362
Class: Metabolism > Xenobiotics biodegradation and metabolism
